Histidine metabolism in an organism or community that the file does not name
Subsystem of lane122s000521_bin.1.s (franciscozorrilla/soil_auxo), a genome-scale metabolic model of an organism or community that the file does not name. It holds 11 reactions and 12 genes.
The model file names no subsystems; reactions are grouped by the subsystem or pathway that their identifiers have in BiGG, VMH, KEGG or MetaCyc, so a group may be only a fragment of its pathway.

reaction | equation | compartment | EC | gene rule | PMID
Histidinol-phosphatase | H2O + L-Histidinol phosphate → L-Histidinol + Phosphate | cytosol | 3.1.3.15 | NODE_1_length_1184269_cov_106_342662_519 or NODE_1_length_1184269_cov_106_342662_525 | -
Histidinol dehydrogenase | H2O + L-Histidinol + 2 Nicotinamide adenine dinucleotide → 3 H+ + L-Histidine + 2 Nicotinamide adenine dinucleotide - reduced | cytosol | 1.1.1.23 | NODE_1_length_1184269_cov_106_342662_518 | -
Histidase r | L-Histidine → Ammonium + Urocanate | cytosol | 4.3.1.3 | NODE_8_length_257757_cov_102_561208_100 | -
Urocanase | H2O + Urocanate → 4-Imidazolone-5-propanoate | cytosol | 4.2.1.49 | NODE_8_length_257757_cov_102_561208_99 | -
Phosphoribosylpyrophosphate synthetase | ATP + Alpha-D-Ribose 5-phosphate ⇌ AMP + H+ + 5-Phospho-alpha-D-ribose 1-diphosphate | cytosol | 2.7.6.1 | NODE_7_length_262051_cov_130_640243_23 | -
ATP phosphoribosyltransferase | ATP + 5-Phospho-alpha-D-ribose 1-diphosphate → Diphosphate + 1-(5-Phosphoribosyl)-ATP | cytosol | 2.4.2.17 | NODE_1_length_1184269_cov_106_342662_517 | -
Phosphoribosyl-ATP pyrophosphatase | H2O + 1-(5-Phosphoribosyl)-ATP → H+ + Diphosphate + 1-(5-Phosphoribosyl)-AMP | cytosol | 3.6.1.31 | NODE_1_length_1184269_cov_106_342662_523 or NODE_1_length_1184269_cov_106_342662_524 | -
Phosphoribosyl-AMP cyclohydrolase | H2O + 1-(5-Phosphoribosyl)-AMP → 1-(5-Phosphoribosyl)-5-[(5-phosphoribosylamino)methylideneamino]imidazole-4-carboxamide | cytosol | 3.5.4.19 | NODE_1_length_1184269_cov_106_342662_523 | -
1-(5-phosphoribosyl)-5-[(5-phosphoribosylamino)methylideneamino)imidazole-4-carboxamide isomerase | 1-(5-Phosphoribosyl)-5-[(5-phosphoribosylamino)methylideneamino]imidazole-4-carboxamide ⇌ 5-[(5-phospho-1-deoxyribulos-1-ylamino)methylideneamino]-1-(5-phosphoribosyl)imidazole-4-carboxamide | cytosol | 5.3.1.16 | NODE_1_length_1184269_cov_106_342662_521 | -
Imidazole-glycerol-3-phosphate synthase | L-Glutamine + 5-[(5-phospho-1-deoxyribulos-1-ylamino)methylideneamino]-1-(5-phosphoribosyl)imidazole-4-carboxamide → 5-Amino-1-(5-Phospho-D-ribosyl)imidazole-4-carboxamide + D-erythro-1-(Imidazol-4-yl)glycerol 3-phosphate + L-Glutamate + H+ | cytosol | 2.4.2.-, 4.1.3.- | NODE_1_length_1184269_cov_106_342662_522 or (NODE_1_length_1184269_cov_106_342662_520 and NODE_1_length_1184269_cov_106_342662_522) | -
Imidazoleglycerol-phosphate dehydratase | D-erythro-1-(Imidazol-4-yl)glycerol 3-phosphate → H2O + 3-(Imidazol-4-yl)-2-oxopropyl phosphate | cytosol | 4.2.1.19 | NODE_1_length_1184269_cov_106_342662_519 | -